Pyruvate metabolism in Lactobacillus gallinarum
Subsystem of Lactobacillus gallinarum strain An153 (Tjmoutinho/Lactobacillus), a genome-scale metabolic model of Lactobacillus gallinarum. It holds 8 reactions and 10 genes.
The model file names no subsystems; reactions are grouped by the subsystem or pathway that their identifiers have in BiGG, VMH, KEGG or MetaCyc, so a group may be only a fragment of its pathway.

1. (R)-Lactate:ferricytochrome-c 2-oxidoreductase (rxn00146_c), EC 1.1.2.4
   2 Cytochrome c3+ + D-Lactate <=> Pyruvate + 2 H+ + 2 Cytochrome c2+  (cytosol)
   Genes: 52242_._5_._peg_._1048

2. Pyruvate:oxygen 2-oxidoreductase (phosphorylating) (rxn00152_c), EC 1.2.3.3
   O2 + Phosphate + Pyruvate + H+ => CO2 + H2O2 + Acetylphosphate  (cytosol)
   Genes: 52242_._5_._peg_._308

3. diphosphate:acetate phosphotransferase (rxn00230_c), EC 2.7.2.12
   PPi + Acetate <=> Phosphate + Acetylphosphate  (cytosol)
   Genes: 52242_._5_._peg_._786 or 52242_._5_._peg_._787

4. (R)-Lactate:NAD+ oxidoreductase (rxn00500_c), EC 1.1.1.28
   NAD + D-Lactate <=> NADH + Pyruvate + H+  (cytosol)
   Genes: 52242_._5_._peg_._1048 or 52242_._5_._peg_._1048

5. (S)-Lactate:ferricytochrome-c 2-oxidoreductase (rxn00145_c), EC 1.1.2.3
   2 Cytochrome c3+ + L-Lactate <=> Pyruvate + 2 H+ + 2 Cytochrome c2+  (cytosol)
   Genes: 52242_._5_._peg_._1528 or 52242_._5_._peg_._1797 or 52242_._5_._peg_._921

6. phosphate:oxaloacetate carboxy-lyase (adding phosphate;phosphoenolpyruvate-forming) (rxn00251_c), EC 4.1.1.31
   Phosphate + Oxaloacetate + H+ <=> H2O + CO2 + Phosphoenolpyruvate  (cytosol)
   Genes: 52242_._5_._peg_._419

7. oxaloacetate carboxy-lyase (pyruvate-forming) (rxn00162_c), EC 1.1.1.38, 1.1.1.40, 4.1.1.112
   Oxaloacetate + H+ => CO2 + Pyruvate  (cytosol)
   Genes: 52242_._5_._peg_._1449

8. (S)-lactate acetaldehyde-lyase (formate-forming) (rxn00542_c), EC 4.1.2.36
   L-Lactate <=> Formate + Acetaldehyde  (cytosol)
   Genes: 52242_._5_._peg_._1118

Genes: 52242_._5_._peg_._308, 52242_._5_._peg_._1048, 52242_._5_._peg_._419, 52242_._5_._peg_._1449, 52242_._5_._peg_._1528, 52242_._5_._peg_._1797, 52242_._5_._peg_._921, 52242_._5_._peg_._786, 52242_._5_._peg_._787, 52242_._5_._peg_._1118